Cardiolipin Biosynthesis CL(20:2(11Z,14Z)/22:6(4Z,7Z,10Z,13Z,16Z,19Z)/18:4(6Z,9Z,12Z,15Z)/14:0) (SMP0256124)

Organism: Homo sapiens
Category: Metabolite Pathway / Metabolic

Description
Cardiolipin (CL) is an important component of the inner mitochondrial membrane where it constitutes about 20% of the total lipid composition. It is essential for the optimal function of numerous enzymes that are involved in mitochondrial energy metabolism (Wikipedia). Cardiolipin biosynthesis occurs mainly in the mitochondria, but there also exists an alternative synthesis route for CDP-diacylglycerol that takes place in the endoplasmic reticulum. This second route may supplement this pathway. All membrane-localized enzymes are coloured dark green in the image. First, dihydroxyacetone phosphate (or glycerone phosphate) from glycolysis is used by the cytosolic enzyme glycerol-3-phosphate dehydrogenase [NAD(+)] to synthesize sn-glycerol 3-phosphate. Second, the mitochondrial outer membrane enzyme glycerol-3-phosphate acyltransferase esterifies an acyl-group to the sn-1 position of sn-glycerol 3-phosphate to form 1-acyl-sn-glycerol 3-phosphate (lysophosphatidic acid or LPA). Third, the enzyme 1-acyl-sn-glycerol-3-phosphate acyltransferase converts LPA into phosphatidic acid (PA or 1,2-diacyl-sn-glycerol 3-phosphate) by esterifying an acyl-group to the sn-2 position of the glycerol backbone. PA is then transferred to the inner mitochondrial membrane to continue cardiolipin synthesis. Fourth, magnesium-dependent phosphatidate cytidylyltransferase catalyzes the conversion of PA into CDP-diacylglycerol. Fifth, CDP-diacylglycerol--glycerol-3-phosphate 3-phosphatidyltransferase synthesizes phosphatidylglycerophosphate (PGP). Sixth, phosphatidylglycerophosphatase and protein-tyrosine phosphatase dephosphorylates PGP to form phosphatidylglycerol (PG). Last, cardiolipin synthase catalyzes the synthesis of cardiolipin by transferring a phosphatidyl group from a second CDP-diacylglycerol to PG. It requires a divalent metal cation cofactor.

Reactions among these elements
1. Dihydroxyacetone phosphate + NADH => Glycerol 3-phosphate + NAD; enzyme: Glycerol-3-phosphate dehydrogenase [NAD(+)], cytoplasmic (GPD1)
2. Eicosadienoyl-CoA + Glycerol 3-phosphate => Coenzyme A + LysoPA(20:2(11Z,14Z)/0:0); enzyme: Glycerol-3-phosphate acyltransferase (GPAM)
3. LysoPA(20:2(11Z,14Z)/0:0) + Docosahexaenoyl-CoA => Coenzyme A + PA(20:2(11Z,14Z)/22:6(4Z,7Z,10Z,13Z,16Z,19Z)); enzyme: 1-Acyl-sn-glycerol-3-phosphate acyltransferase epsilon

Proteins
Glycerol-3-phosphate dehydrogenase [NAD(+)], cytoplasmic (GPD1, P21695); 1-Acyl-sn-glycerol-3-phosphate acyltransferase epsilon (AGPAT5, Q9NUQ2); Phosphatidate cytidylyltransferase 2 (CDS2, O95674); CDP-diacylglycerol--glycerol-3-phosphate 3-phosphatidyltransferase, mitochondrial (PGS1, Q32NB8); Phosphatidylglycerophosphatase and protein-tyrosine phosphatase 1 (PTPMT1, Q8WUK0); Cardiolipin synthase (CRLS1, Q9UJA2); Glycerol-3-phosphate acyltransferase

Genes in the diagram
GPAM

Metabolites
Coenzyme A; Cytidine monophosphate; Cytidine triphosphate; Dihydroxyacetone phosphate; Docosahexaenoyl-CoA; Eicosadienoyl-CoA; Glycerol 3-phosphate; Hydrogen Ion; LysoPA(20:2(11Z,14Z)/0:0); NAD; NADH; PA(20:2(11Z,14Z)/22:6(4Z,7Z,10Z,13Z,16Z,19Z)); PG(16:0/16:0); Phosphate; Pyrophosphate; Water

References
PMID 16678169, PMID 21173190, PMID 22409430, PMID 16460752, PMID 24549054, PMID 7772607, PMID 14702039, PMID 17974005